Path2Models BMID000000141454: Lysine biosynthesis
Organism: Kitasatospora setae (strain ATCC 33774 / DSM 43861 / JCM 3304 / KCC A-0304 / NBRC 14216 / KM-6054)
17 reactions and 43 genes.
The model assigns no subsystems; reactions are grouped by the KEGG pathway of their KEGG reaction, so a group may be only a fragment of its pathway. Arrows are two-way because the pipeline did not curate directions.

1. ATP:L-aspartate 4-phosphotransferase, EC 2.7.2.4
   ATP + L-aspartate(1-) ⇌ 4-phosphonato-L-aspartic acid(2-) + ADP  (intracellular)
   Genes: KSE_36640 or MetaCyc_GJFD_3661_MONOMER
   KEGG R00480

2. L-Aspartate-4-semialdehyde:NADP+ oxidoreductase (phosphorylating), EC 1.2.1.11
   H(+) + 4-phosphonato-L-aspartic acid(2-) + NADPH ⇌ L-aspartate 4-semialdehyde + NADP(+) + phosphate  (intracellular)
   Genes: KSE_20800 or MetaCyc_GJFD_2067_MONOMER
   KEGG R02291

3. L-Homoserine:NAD+ oxidoreductase, EC 1.1.1.3
   H(+) + NADH(2-) + L-aspartate 4-semialdehyde ⇌ L-homoserine zwitterion + NAD(+)  (intracellular)
   Genes: KSE_50000
   KEGG R01773

4. L-homoserine:NADP+ oxidoreductase, EC 1.1.1.3
   H(+) + L-aspartate 4-semialdehyde + NADPH ⇌ L-homoserine zwitterion + NADP(+)  (intracellular)
   Genes: KSE_50000 or MetaCyc_GJFD_5002_MONOMER
   KEGG R01775

5. 2,3,4,5-Tetrahydrodipicolinate:NADP+ oxidoreductase, EC 1.3.1.26
   H(+) + NADPH + (S)-2,3-dihydrodipicolinate ⇌ (S)-2,3,4,5-tetrahydrodipicolinate(2-) + NADP(+)  (intracellular)
   Genes: KSE_53310
   KEGG R04199

6. 2,3,4,5-Tetrahydrodipicolinate:NAD+ oxidoreductase, EC 1.3.1.26
   H(+) + NADH(2-) + (S)-2,3-dihydrodipicolinate ⇌ (S)-2,3,4,5-tetrahydrodipicolinate(2-) + NAD(+)  (intracellular)
   Genes: KSE_53310
   KEGG R04198

7. Succinyl-CoA:2,3,4,5-tetrahydropyridine-2,6-dicarboxylate N-succinyltransferase, EC 2.3.1.117
   H2O + (S)-2,3,4,5-tetrahydrodipicolinate(2-) + succinyl-CoA(5-) ⇌ CoA + L-2-succinylamino-6-oxoheptanedioate(3-)  (intracellular)
   Genes: KSE_26510
   KEGG R04365

8. N-Succinyl-L-2,6-diaminoheptanedioate:2-oxoglutarate amino-transferase, EC 2.6.1.17
   L-2-succinylamino-6-oxoheptanedioate(3-) + L-glutamate ⇌ N-(3-carboxylatopropionyl)-LL-2,6-diaminopimelate(2-) + 2-oxoglutarate  (intracellular)
   Genes: KSE_38330 or MetaCyc_GJFD_4843_MONOMER
   KEGG R04475

9. acetyl-CoA:2-oxoglutarate C-acetyltransferase (thioester-hydrolysing, carboxymethyl forming), EC 2.3.3.14, 4.1.3.21
   H2O + 2-oxoglutarate + acetyl-CoA(4-) ⇌ H(+) + (2R)-homocitrate + CoA  (intracellular)
   Genes: MetaCyc_GJFD_5130_MONOMER
   KEGG R00271

10. 2-Hydroxybutane-1,2,4-tricarboxylate hydro-lyase, EC 4.2.1.114, 4.2.1.36, 4.2.1.79
   H2O + but-1-ene-1,2,4-tricarboxylate ⇌ (2R)-homocitrate  (intracellular)
   Genes: KSE_26430
   KEGG R03444

11. N-Succinyl-LL-2,6-diaminoheptanedioate amidohydrolase, EC 3.5.1.18
   succinate(2-) + (2S,6S)-2,6-diaminopimelic acid dizwitterion ⇌ N-(3-carboxylatopropionyl)-LL-2,6-diaminopimelate(2-) + H2O  (intracellular)
   Genes: KSE_48460 or MetaCyc_GJFD_4846_MONOMER
   KEGG R02734

12. R04336, EC 3.5.99.-
   H(+) + H2O + (S)-2,3,4,5-tetrahydrodipicolinate(2-) ⇌ (S)-2-amino-6-oxopimelate  (intracellular)
   KEGG R04336

13. L-aspartate-4-semialdehyde hydro-lyase [adding pyruvate and cyclizing; (2S,4S)-4-hydroxy-2,3,4,5-tetrahydrodipicolinate-forming], EC 4.3.3.-, 4.3.3.7
   pyruvate + L-aspartate 4-semialdehyde ⇌ H(+) + H2O + (4S)-4-hydroxy-2,3,4,5-tetrahydro-(2S)-dipicolinate  (intracellular)
   Genes: KSE_10180 or KSE_20810 or KSE_53340 or KSE_60280 or KSE_66790 or MetaCyc_GJFD_1002_MONOMER or MetaCyc_GJFD_2068_MONOMER or MetaCyc_GJFD_5341_MONOMER or MetaCyc_GJFD_6039_MONOMER or MetaCyc_GJFD_6684_MONOMER
   KEGG R10147

14. UDP-N-acetylmuramoyl-L-alanyl-D-glutamyl-meso-2,6-diaminoheptanedioate:D-alanyl-D-alanine ligase(ADP-forming), EC 6.3.2.10, 6.3.2.15
   H(+) + UDP-N-acetylmuramoyl-L-alanyl-D-glutamyl-6-carboxy-L-lysyl-D-alanyl-D-alanine + ADP + phosphate ⇌ UDP-N-acetylmuramoyl-L-alanyl-D-gamma-glutamyl-meso-2,6-diaminoheptanedioate(4-) + ATP + D-alanyl-D-alanine  (intracellular)
   Genes: KSE_21270 or MetaCyc_GJFD_2114_MONOMER
   KEGG R04617

15. UDP-N-acetylmuramoyl-L-alanyl-D-glutamate:(L)-meso-2,6-diaminoheptanedioate gamma-ligase (ADP-forming), EC 6.3.2.13
   H(+) + UDP-N-acetylmuramoyl-L-alanyl-D-gamma-glutamyl-meso-2,6-diaminoheptanedioate(4-) + ADP + phosphate ⇌ ATP + meso-2,6-diaminopimelic acid dizwitterion + UDP-N-acetylmuramoyl-L-alanyl-D-glutamate(4-)  (intracellular)
   Genes: KSE_21280 or MetaCyc_GJFD_2115_MONOMER
   KEGG R02788

16. LL-2,6-Diaminoheptanedioate 2-epimerase, EC 5.1.1.7
   (2S,6S)-2,6-diaminopimelic acid dizwitterion ⇌ meso-2,6-diaminopimelic acid dizwitterion  (intracellular)
   Genes: KSE_32630 or KSE_53750 or MetaCyc_GJFD_3260_MONOMER or MetaCyc_GJFD_3263_MONOMER or MetaCyc_GJFD_5385_MONOMER
   KEGG R02735

17. meso-2,6-diaminoheptanedioate carboxy-lyase (L-lysine-forming), EC 4.1.1.20
   H(+) + meso-2,6-diaminopimelic acid dizwitterion ⇌ CO(2) + L-lysinium(1+)  (intracellular)
   Genes: KSE_12280 or KSE_12700 or KSE_16840 or KSE_49990 or KSE_65870 or MetaCyc_GJFD_1210_MONOMER or MetaCyc_GJFD_1252_MONOMER or MetaCyc_GJFD_1668_MONOMER or MetaCyc_GJFD_5001_MONOMER or MetaCyc_GJFD_6592_MONOMER
   KEGG R00451

Genes: KSE_36640, MetaCyc_GJFD_3661_MONOMER, KSE_20800, MetaCyc_GJFD_2067_MONOMER, KSE_50000, MetaCyc_GJFD_5002_MONOMER, KSE_21270, MetaCyc_GJFD_2114_MONOMER, KSE_10180, KSE_20810, KSE_53340, KSE_60280, KSE_66790, MetaCyc_GJFD_1002_MONOMER, MetaCyc_GJFD_2068_MONOMER, MetaCyc_GJFD_5341_MONOMER, MetaCyc_GJFD_6039_MONOMER, MetaCyc_GJFD_6684_MONOMER, KSE_53310, KSE_26510, KSE_38330, MetaCyc_GJFD_4843_MONOMER, KSE_48460, MetaCyc_GJFD_4846_MONOMER, KSE_32630, KSE_53750, MetaCyc_GJFD_3260_MONOMER, MetaCyc_GJFD_3263_MONOMER, MetaCyc_GJFD_5385_MONOMER, KSE_12280, KSE_12700, KSE_16840, KSE_49990, KSE_65870, MetaCyc_GJFD_1210_MONOMER, MetaCyc_GJFD_1252_MONOMER, MetaCyc_GJFD_1668_MONOMER, MetaCyc_GJFD_5001_MONOMER, MetaCyc_GJFD_6592_MONOMER, KSE_21280, MetaCyc_GJFD_2115_MONOMER, KSE_26430, MetaCyc_GJFD_5130_MONOMER